One subsystem of AGORA2 Acinetobacter baumannii IS 235, a genome-scale metabolic model of Acinetobacter baumannii IS 235, version 2.01: 18 reactions and 25 genes.

- Aminoacetaldehyde + Water + Nicotinamide adenine dinucleotide <-> Glycine + 2 proton + Nicotinamide adenine dinucleotide - reduced in the cytosol. aldehyde dehydrogenase (aminoacetaldehyde, nad[c]) (EC 1.2.1.3), encoded by ACINIS235_RS18910 or ACINIS235_RS23760 or ACINIS235_RS11860 or ACINIS235_RS19875 or ACINIS235_RS14300 or ACINIS235_RS15130 or ACINIS235_RS14495.
- Acetate + ATP <-> Acetyl phosphate + ADP in the cytosol. acetate kinase (EC 2.7.2.1), encoded by ACINIS235_RS12020.
- Acetyl-CoA + hydrogenphosphate <-> Acetyl phosphate + Coenzyme A in the cytosol. phosphotransacetylase (EC 2.3.1.8), encoded by ACINIS235_RS12015.
- Carbon dioxide + Nicotinamide adenine dinucleotide - reduced + Succinyl-CoA -> 2-Oxoglutarate + Coenzyme A + Nicotinamide adenine dinucleotide in the cytosol. 2-Oxogluterate synthase (EC 1.2.4.2, 1.8.1.4, 2.3.1.61), encoded by ACINIS235_RS08955 or ACINIS235_RS08965 or ACINIS235_RS08960.
- D-Glyceraldehyde + proton + Nicotinamide adenine dinucleotide - reduced <-> Glycerol + Nicotinamide adenine dinucleotide in the cytosol. alcohol dehydrogenase (glycerol) (EC 1.1.1.1), encoded by ACINIS235_RS07975 or ACINIS235_RS18895 or ACINIS235_RS08885 or ACINIS235_RS18640.
- 2 Ferricytochrome c + L-lactate -> 2 Ferrocytochrome C + 2 proton + Pyruvate in the cytosol. L-Lactate dehydrogenase, irreversible, encoded by ACINIS235_RS05685.
- D-lactate + Nicotinamide adenine dinucleotide <-> proton + Nicotinamide adenine dinucleotide - reduced + Pyruvate in the cytosol. D-Lactate Dehydrogenase (EC 1.1.1.28), encoded by ACINIS235_RS05680.
- proton + Pyruvate -> Acetaldehyde + Carbon dioxide in the cytosol. pyruvate decarboxylase (EC 4.1.1.1), encoded by ACINIS235_RS14310.
- Acetaldehyde + Coenzyme A + Nicotinamide adenine dinucleotide <-> Acetyl-CoA + proton + Nicotinamide adenine dinucleotide - reduced in the cytosol. acetaldehyde dehydrogenase (acetylating) (EC 1.2.1.10), no gene assigned.
- Acetyl-CoA + Carboxybiotin-carboxyl-carrier protein -> Holocarboxylase (biotin covalent bound to Lys residue of apoC) + Malonyl-CoA in the cytosol. Acetyl-CoA:carbon-dioxide ligase (ADP-forming) (EC 6.4.1.2), encoded by ACINIS235_RS13375 and ACINIS235_RS12610.
- L-lactate + Ubiquinone-8 -> Pyruvate + Ubiquinol-8 in the cytosol. L-Lactate dehydrogenase (ubiquinone) (EC 1.1.2.3), encoded by ACINIS235_RS05685.
- L-lactate + Menaquinone 8 -> Menaquinol 8 + Pyruvate in the cytosol. L-Lactate dehydrogenase (menaquinone) (EC 1.1.2.3), encoded by ACINIS235_RS05685.
- L-malate + Nicotinamide adenine dinucleotide phosphate -> Carbon dioxide + Nicotinamide adenine dinucleotide phosphate - reduced + Pyruvate in the cytosol. Malic Enzyme (NADP) (EC 1.1.1.40), encoded by ACINIS235_RS05485.
- proton + Oxaloacetate + hydrogenphosphate <-> Carbon dioxide + Water + Phosphoenolpyruvate in the cytosol. phosphoenolpyruvate carboxylase, reversible (EC 4.1.1.31), encoded by ACINIS235_RS08045.
- 2 Ferricytochrome c + D-lactate -> 2 Ferrocytochrome C + 2 proton + Pyruvate in the cytosol. D-Lactate dehydrogenase irreversible (EC 1.1.2.4, 1.1.2.5), encoded by ACINIS235_RS05680.
- Water + (R)-S-lactoylglutathionate(1-) -> Reduced glutathione + proton + D-lactate in the cytosol. Hydroxyacylglutathione Hydrolase (EC 3.1.2.6), encoded by ACINIS235_RS19390.
- Reduced glutathione + methylglyoxal -> (R)-S-lactoylglutathionate(1-) in the cytosol. Lactoylglutathione Lyase (EC 4.4.1.5), encoded by ACINIS235_RS14420.
- D-lactate + Ubiquinone-8 -> Pyruvate + Ubiquinol-8 in the cytosol. D-lactate dehydrogenase (EC 1.1.2.4), encoded by ACINIS235_RS05680.

Subsystem: Pyruvate metabolism